One subsystem of target_model_Cluster07_nrps (kaist-sbml/gem), a genome-scale metabolic model of an organism or community that the file does not name: 6 reactions and 7 genes.

reaction | equation | compartment | EC | gene rule | PMID
Digalactosyl-diacylglycerol galactohydrolase | H2O + 1,2-Dioctadecanoyl-3-(galactosyl-B-1-6-galactosyl-B-1)-glycerol <-> D-Galactose + 1,2-diacyl-3-beta-D-galactosyl-sn-glycerol | cytoplasm | - | XNR_RS13925 | -
D-Glyceraldehyde:NAD+ oxidoreductase | H2O + NAD+ + D-Glyceraldehyde <-> (R)-Glycerate + 2 H+ + NADH | cytoplasm | - | XNR_RS19840 | -
triacylglycerol acylhydrolase | H2O + a triacylglycerol <-> 1,2-diacyl-sn-glycerol + fatty acid + H+ | cytoplasm | - | XNR_RS19110 or XNR_RS25225 | -
1,2-diacyl-sn-glycerol acylhydrolase | a monoacylglycerol + fatty acid <-> 1,2-diacyl-sn-glycerol + H2O | cytoplasm | - | XNR_RS19110 or XNR_RS25225 | -
1,2-diacyl-sn-glycerol 3-phosphate phosphohydrolase | 1,2-diacyl-sn-glycerol + Phosphate <-> a 1,2-diacylglycerol-3-phosphate + H2O | cytoplasm | - | XNR_RS10235 or XNR_RS02100 | -
acyl-CoA:1-acyl-sn-glycerol-3-phosphate 2-O-acyltransferase | CoA + a 1,2-diacylglycerol-3-phosphate <-> acyl-CoA + 1-acyl-sn-glycerol 3-phosphate | cytoplasm | - | XNR_RS06485 | -

Genes: XNR_RS13925, XNR_RS06485, XNR_RS19110, XNR_RS25225, XNR_RS19840, XNR_RS10235, XNR_RS02100

Subsystem: Glycerolipid metabolism